Streptococcus_vestibularis (ChildrenGutMicrobialGEMs): Reactions with no subsystem (part 2 of 3)
Organism: Streptococcus vestibularis
427 reactions.

- fa11coa + 1-isoheptadecanoyl-sn-glycerol 3-phosphate => CoA + 1,2-diisoheptadecanoyl-sn-glycerol 3-phosphate in the cytosol. isoheptadecanoyl-1-acylglycerol-3-phosphate O-acyltransferase (EC 2.3.1.51), no gene assigned.
- ATP + 1,2-Diisoheptadecanoyl-sn-glycerol <=> ADP + 1,2-diisoheptadecanoyl-sn-glycerol 3-phosphate in the cytosol. isoheptadecanoyl-Diacylglycerol kinase (EC 2.7.1.107), no gene assigned.
- CTP + 1,2-diisoheptadecanoyl-sn-glycerol 3-phosphate <=> PPi + CDP-1,2-diisoheptadecanoylglycerol in the cytosol. isoheptadecanoyl-phosphatidate cytidylyltransferase (EC 2.7.7.41), no gene assigned.
- CDP-1,2-diisoheptadecanoylglycerol + Glycerol-3-phosphate <=> CMP + Diisoheptadecanoylphosphatidylglycerophosphate in the cytosol. isoheptadecanoyl-CDPdiacylglycerol:sn-glycerol-3-phosphate 3-phosphatidyltransferase (EC 2.7.8.5), no gene assigned.
- H2O + Diisoheptadecanoylphosphatidylglycerophosphate => H+ + Phosphate + Diisoheptadecanoylphosphatidylglycerol in the cytosol. isoheptadecanoyl-Phosphatidylglycerophosphate phosphohydrolase (EC 3.1.3.27), no gene assigned.
- CDP-1,2-diisoheptadecanoylglycerol + L-Serine => H+ + CMP + Diisoheptadecanoylphosphatidylserine in the cytosol. isoheptadecanoyl-CDPdiacylglycerol-serine O-phosphatidyltransferase (EC 2.7.8.8), encoded by unknown gene.
- 2 H+ + Diisoheptadecanoylphosphatidylserine => CO2 + Diisoheptadecanoylphosphatidylethanolamine in the cytosol. isoheptadecanoyl-phosphatidylserine decarboxylase (EC 4.1.1.65), encoded by unknown gene.
- Glycerol-3-phosphate + fa11coa => CoA + 1-isoheptadecanoyl-sn-glycerol 3-phosphate in the cytosol. isoheptadecanoyl-glycerol-3-phosphate O-acyltransferase (EC 2.3.1.15), no gene assigned.
- H+ + NADPH + 4-methyl-3-oxo-hexanoyl-ACP <=> NADP + 4-methyl-3-hydroxy-hexanoyl-ACP in the cytosol. 4-methyl-3-oxo-hexanoyl-ACP:NADP+ oxidoreductase (EC 1.1.1.0), no gene assigned.
- 4-methyl-3-hydroxy-hexanoyl-ACP => H2O + 4-methyl-trans-hex-2-enoyl-ACP in the cytosol. 4-methyl-3-hydroxy-hexanoyl-ACP hydro-lyase (EC 4.2.1.0), encoded by unknown gene.
- H+ + NADH + 4-methyl-trans-hex-2-enoyl-ACP => NAD + 4-methyl-hexanoyl-ACP in the cytosol. 4-methyl-trans-hex-2-enoyl-ACP:NAD+ oxidoreductase (A-specific) (EC 1.3.1.0), encoded by unknown gene.
- H+ + Malonyl-acyl-carrierprotein- + 4-methyl-hexanoyl-ACP => ACP + CO2 + 6-methyl-3-oxo-octanoyl-ACP in the cytosol. 4-methyl-hexanoyl-ACP:malonyl-[acyl-carrier-protein] C-acyltransferase (decarboxylating) (EC 2.3.1.0), no gene assigned.
- H+ + NADPH + 6-methyl-3-oxo-octanoyl-ACP <=> NADP + 6-methyl-3-hydroxy-octanoyl-ACP in the cytosol. 6-methyl-3-oxo-octanoyl-ACP:NADP+ oxidoreductase (EC 1.1.1.0), no gene assigned.
- 6-methyl-3-hydroxy-octanoyl-ACP => H2O + 6-methyl-trans-oct-2-enoyl-ACP in the cytosol. 6-methyl-3-hydroxy-octanoyl-ACP hydro-lyase (EC 4.2.1.0), encoded by unknown gene.
- H+ + NADH + 6-methyl-trans-oct-2-enoyl-ACP => NAD + 6-methyl-octanoyl-ACP in the cytosol. 6-methyl-trans-oct-2-enoyl-ACP:NAD+ oxidoreductase (A-specific) (EC 1.3.1.0), encoded by unknown gene.
- H+ + Malonyl-acyl-carrierprotein- + 6-methyl-octanoyl-ACP => ACP + CO2 + 8-methyl-3-oxo-decanoyl-ACP in the cytosol. 6-methyl-octanoyl-ACP:malonyl-[acyl-carrier-protein] C-acyltransferase (decarboxylating) (EC 2.3.1.0), no gene assigned.
- H+ + NADPH + 8-methyl-3-oxo-decanoyl-ACP <=> NADP + 8-methyl-3-hydroxy-decanoyl-ACP in the cytosol. 8-methyl-3-oxo-decanoyl-ACP:NADP+ oxidoreductase (EC 1.1.1.0), no gene assigned.
- 8-methyl-3-hydroxy-decanoyl-ACP => H2O + 8-methyl-trans-dec-2-enoyl-ACP in the cytosol. 8-methyl-3-hydroxy-decanoyl-ACP hydro-lyase (EC 4.2.1.0), encoded by unknown gene.
- H+ + NADH + 8-methyl-trans-dec-2-enoyl-ACP => NAD + 8-methyl-decanoyl-ACP in the cytosol. 8-methyl-trans-dec-2-enoyl-ACP:NAD+ oxidoreductase (A-specific) (EC 1.3.1.0), encoded by unknown gene.
- H+ + Malonyl-acyl-carrierprotein- + 8-methyl-decanoyl-ACP => ACP + 10-methyl-3-oxo-dodecanoyl-ACP + CO2 in the cytosol. 8-methyl-decanoyl-ACP:malonyl-[acyl-carrier-protein] C-acyltransferase (decarboxylating) (EC 2.3.1.0), no gene assigned.
- H+ + NADPH + 10-methyl-3-oxo-dodecanoyl-ACP <=> NADP + 10-methyl-3-hydroxy-dodecanoyl-ACP in the cytosol. 10-methyl-3-oxo-dodecanoyl-ACP:NADP+ oxidoreductase (EC 1.1.1.0), no gene assigned.
- 10-methyl-3-hydroxy-dodecanoyl-ACP => H2O + 10-methyl-trans-dodec-2-enoyl-ACP in the cytosol. 10-methyl-3-hydroxy-dodecanoyl-ACP hydro-lyase (EC 4.2.1.0), encoded by unknown gene.
- H+ + NADH + 10-methyl-trans-dodec-2-enoyl-ACP => NAD + 10-methyl-dodecanoyl-ACP in the cytosol. 10-methyl-trans-dodec-2-enoyl-ACP:NAD+ oxidoreductase (A-specific) (EC 1.3.1.0), encoded by unknown gene.
- H+ + Malonyl-acyl-carrierprotein- + 10-methyl-dodecanoyl-ACP => ACP + CO2 + 12-methyl-3-oxo-tetra-decanoyl-ACP in the cytosol. 10-methyl-dodecanoyl-ACP:malonyl-[acyl-carrier-protein] C-acyltransferase (decarboxylating) (EC 2.3.1.0), no gene assigned.
- H+ + NADPH + 12-methyl-3-oxo-tetra-decanoyl-ACP <=> NADP + 12-methyl-3-hydroxy-tetra-decanoyl-ACP in the cytosol. 12-methyl-3-oxo-tetra-decanoyl-ACP:NADP+ oxidoreductase (EC 1.1.1.0), no gene assigned.
- 12-methyl-3-hydroxy-tetra-decanoyl-ACP => H2O + 12-methyl-trans-tetra-dec-2-enoyl-ACP in the cytosol. 12-methyl-3-hydroxy-tetra-decanoyl-ACP hydro-lyase (EC 4.2.1.0), encoded by unknown gene.
- H+ + NADH + 12-methyl-trans-tetra-dec-2-enoyl-ACP => NAD + 12-methyl-tetra-decanoyl-ACP in the cytosol. 12-methyl-trans-tetra-dec-2-enoyl-ACP:NAD+ oxidoreductase (A-specific) (EC 1.3.1.0), encoded by unknown gene.
- H+ + Malonyl-acyl-carrierprotein- + 12-methyl-tetra-decanoyl-ACP => ACP + CO2 + 14-methyl-3-oxo-hexa-decanoyl-ACP in the cytosol. 12-methyl-tetra-decanoyl-ACP:malonyl-[acyl-carrier-protein] C-acyltransferase (decarboxylating) (EC 2.3.1.0), no gene assigned.
- H+ + NADPH + 14-methyl-3-oxo-hexa-decanoyl-ACP <=> NADP + 14-methyl-3-hydroxy-hexa-decanoyl-ACP in the cytosol. 14-methyl-3-oxo-hexa-decanoyl-ACP:NADP+ oxidoreductase (EC 1.1.1.0), no gene assigned.
- 14-methyl-3-hydroxy-hexa-decanoyl-ACP => H2O + 14-methyl-trans-hexa-dec-2-enoyl-ACP in the cytosol. 14-methyl-3-hydroxy-hexa-decanoyl-ACP hydro-lyase (EC 4.2.1.0), encoded by unknown gene.
- H+ + NADH + 14-methyl-trans-hexa-dec-2-enoyl-ACP => NAD + 14-methyl-hexa-decanoyl-ACP in the cytosol. 14-methyl-trans-hexa-dec-2-enoyl-ACP:NAD+ oxidoreductase (A-specific) (EC 1.3.1.0), encoded by unknown gene.
- H+ + NADPH + 5-methyl-3-oxo-hexanoyl-ACP <=> NADP + 5-methyl-3-hydroxy-hexanoyl-ACP in the cytosol. 5-methyl-3-oxo-hexanoyl-ACP:NADP+ oxidoreductase (EC 1.1.1.0), no gene assigned.
- 5-methyl-3-hydroxy-hexanoyl-ACP => H2O + 5-methyl-trans-hex-2-enoyl-ACP in the cytosol. 5-methyl-3-hydroxy-hexanoyl-ACP hydro-lyase (EC 4.2.1.0), encoded by unknown gene.
- H+ + NADH + 5-methyl-trans-hex-2-enoyl-ACP => NAD + 5-methyl-hexanoyl-ACP in the cytosol. 5-methyl-trans-hex-2-enoyl-ACP:NAD+ oxidoreductase (A-specific) (EC 1.3.1.0), encoded by unknown gene.
- H+ + Malonyl-acyl-carrierprotein- + 5-methyl-hexanoyl-ACP => ACP + CO2 + 7-methyl-3-oxo-octanoyl-ACP in the cytosol. 5-methyl-hexanoyl-ACP:malonyl-[acyl-carrier-protein] C-acyltransferase (decarboxylating) (EC 2.3.1.0), no gene assigned.
- H+ + NADPH + 7-methyl-3-oxo-octanoyl-ACP <=> NADP + 7-methyl-3-hydroxy-octanoyl-ACP in the cytosol. 7-methyl-3-oxo-octanoyl-ACP:NADP+ oxidoreductase (EC 1.1.1.0), no gene assigned.
- 7-methyl-3-hydroxy-octanoyl-ACP => H2O + 7-methyl-trans-oct-2-enoyl-ACP in the cytosol. 7-methyl-3-hydroxy-octanoyl-ACP hydro-lyase (EC 4.2.1.0), encoded by unknown gene.
- H+ + NADH + 7-methyl-trans-oct-2-enoyl-ACP => NAD + 7-methyl-octanoyl-ACP in the cytosol. 7-methyl-trans-oct-2-enoyl-ACP:NAD+ oxidoreductase (A-specific) (EC 1.3.1.0), encoded by unknown gene.
- H+ + Malonyl-acyl-carrierprotein- + 7-methyl-octanoyl-ACP => ACP + CO2 + 9-methyl-3-oxo-decanoyl-ACP in the cytosol. 7-methyl-octanoyl-ACP:malonyl-[acyl-carrier-protein] C-acyltransferase (decarboxylating) (EC 2.3.1.0), no gene assigned.
- H+ + NADPH + 9-methyl-3-oxo-decanoyl-ACP <=> NADP + 9-methyl-3-hydroxy-decanoyl-ACP in the cytosol. 9-methyl-3-oxo-decanoyl-ACP:NADP+ oxidoreductase (EC 1.1.1.0), no gene assigned.
- 9-methyl-3-hydroxy-decanoyl-ACP => H2O + 9-methyl-trans-dec-2-enoyl-ACP in the cytosol. 9-methyl-3-hydroxy-decanoyl-ACP hydro-lyase (EC 4.2.1.0), encoded by unknown gene.
- H+ + NADH + 9-methyl-trans-dec-2-enoyl-ACP => NAD + 9-methyl-decanoyl-ACP in the cytosol. 9-methyl-trans-dec-2-enoyl-ACP:NAD+ oxidoreductase (A-specific) (EC 1.3.1.0), encoded by unknown gene.
- H+ + Malonyl-acyl-carrierprotein- + 9-methyl-decanoyl-ACP => ACP + CO2 + 11-methyl-3-oxo-dodecanoyl-ACP in the cytosol. 9-methyl-decanoyl-ACP:malonyl-[acyl-carrier-protein] C-acyltransferase (decarboxylating) (EC 2.3.1.0), no gene assigned.
- H+ + NADPH + 11-methyl-3-oxo-dodecanoyl-ACP <=> NADP + 11-methyl-3-hydroxy-dodecanoyl-ACP in the cytosol. 11-methyl-3-oxo-dodecanoyl-ACP:NADP+ oxidoreductase (EC 1.1.1.0), no gene assigned.
- 11-methyl-3-hydroxy-dodecanoyl-ACP => H2O + 11-methyl-trans-dodec-2-enoyl-ACP in the cytosol. 11-methyl-3-hydroxy-dodecanoyl-ACP hydro-lyase (EC 4.2.1.0), encoded by unknown gene.
- H+ + NADH + 11-methyl-trans-dodec-2-enoyl-ACP => NAD + 11-methyl-dodecanoyl-ACP in the cytosol. 11-methyl-trans-dodec-2-enoyl-ACP:NAD+ oxidoreductase (A-specific) (EC 1.3.1.0), encoded by unknown gene.
- H+ + Malonyl-acyl-carrierprotein- + 11-methyl-dodecanoyl-ACP => ACP + CO2 + 13-methyl-3-oxo-tetra-decanoyl-ACP in the cytosol. 11-methyl-dodecanoyl-ACP:malonyl-[acyl-carrier-protein] C-acyltransferase (decarboxylating) (EC 2.3.1.0), no gene assigned.
- H+ + NADPH + 13-methyl-3-oxo-tetra-decanoyl-ACP <=> NADP + 13-methyl-3-hydroxy-tetra-decanoyl-ACP in the cytosol. 13-methyl-3-oxo-tetra-decanoyl-ACP:NADP+ oxidoreductase (EC 1.1.1.0), no gene assigned.
- 13-methyl-3-hydroxy-tetra-decanoyl-ACP => H2O + 13-methyl-trans-tetra-dec-2-enoyl-ACP in the cytosol. 13-methyl-3-hydroxy-tetra-decanoyl-ACP hydro-lyase (EC 4.2.1.0), encoded by unknown gene.
- H+ + NADH + 13-methyl-trans-tetra-dec-2-enoyl-ACP => NAD + 13-methyl-tetra-decanoyl-ACP in the cytosol. 13-methyl-trans-tetra-dec-2-enoyl-ACP:NAD+ oxidoreductase (A-specific) (EC 1.3.1.0), encoded by unknown gene.
- H+ + Malonyl-acyl-carrierprotein- + 13-methyl-tetra-decanoyl-ACP => ACP + CO2 + 15-methyl-3-oxo-hexa-decanoyl-ACP in the cytosol. 13-methyl-tetra-decanoyl-ACP:malonyl-[acyl-carrier-protein] C-acyltransferase (decarboxylating) (EC 2.3.1.0), no gene assigned.
- H+ + NADPH + 15-methyl-3-oxo-hexa-decanoyl-ACP <=> NADP + 15-methyl-3-hydroxy-hexa-decanoyl-ACP in the cytosol. 15-methyl-3-oxo-hexa-decanoyl-ACP:NADP+ oxidoreductase (EC 1.1.1.0), no gene assigned.
- 15-methyl-3-hydroxy-hexa-decanoyl-ACP => H2O + 15-methyl-trans-hexa-dec-2-enoyl-ACP in the cytosol. 15-methyl-3-hydroxy-hexa-decanoyl-ACP hydro-lyase (EC 4.2.1.0), encoded by unknown gene.
- H+ + NADH + 15-methyl-trans-hexa-dec-2-enoyl-ACP => NAD + 15-methyl-hexa-decanoyl-ACP in the cytosol. 15-methyl-trans-hexa-dec-2-enoyl-ACP:NAD+ oxidoreductase (A-specific) (EC 1.3.1.0), encoded by unknown gene.
- CTP + 1,2-dioctadecanoyl-sn-glycerol 3-phosphate <=> PPi + CDP-1,2-dioctadecanoylglycerol in the cytosol. CDP-diacylglycerol synthetase (n-C18:0) (EC 2.7.7.41), no gene assigned.
- Glycerol-3-phosphate + CDP-1,2-dioctadecanoylglycerol <=> CMP + Phosphatidylglycerophosphate dioctadecanoyl in the cytosol. Phosphatidylglycerol synthase (n-C18:0) (EC 2.7.8.5), no gene assigned.
- H2O + Phosphatidylglycerophosphate dioctadecanoyl => H+ + Phosphate + Phosphatidylglycerol dioctadecanoyl in the cytosol. phosphatidylglycerol phosphate phosphatase (n-C18:0) (EC 3.1.3.27), no gene assigned.
- ATP + 1,2-Diacyl-sn-glycerol dioctadecanoyl <=> ADP + 1,2-dioctadecanoyl-sn-glycerol 3-phosphate in the cytosol. diacylglycerol kinase (n-C18:0) (EC 2.7.1.107), no gene assigned.
- 1-octadecanoyl-sn-glycerol 3-phosphate + strcoa => CoA + 1,2-dioctadecanoyl-sn-glycerol 3-phosphate in the cytosol. stearoyl-1-acylglycerol-3-phosphate O-acyltransferase (EC 2.3.1.51), no gene assigned.
- H+ + NADPH + O2 + strcoa => 2 H2O + NADP + Octadecenoyl-CoA in the cytosol. stearoyl-CoA desaturase (n-C18:0CoA -> n-C18:1CoA) (EC 1.14.19.1), encoded by unknown gene.
- 8 CoA + 8 NAD + 8 H2O + 7 O2 + Octadecenoyl-CoA => 8 H+ + 9 Acetyl-CoA + 8 NADH + 7 H2O2 in the cytosol. Fatty acid oxidation (double bond on odd num. carbon), peroxisomal, encoded by unknown gene.
- H+ + NADPH + 4-methyl-3-oxo-pentanoyl-ACP <=> NADP + 4-methyl-3-hydroxy-pentanoyl-ACP in the cytosol. 4-methyl-3-oxo-pentanoyl-ACP:NADP+ oxidoreductase (EC 1.1.1.0), no gene assigned.
- H+ + NADPH + 3-Oxooctodecanoyl-ACP <=> NADP + 3-Hydroxyoctodecanoyl-ACP in the cytosol. 3-Hydroxyoctodecanoyl-ACP:NADP+ oxidoreductase (EC 1.1.1.0), no gene assigned.
- ATP [cytosol] + H2O [cytosol] + Gly-Tyr [extracellular] => ADP [cytosol] + Phosphate [cytosol] + Gly-Tyr [cytosol]. Gly-Try ABC transporters (EC 3.A.1.5.-), no gene assigned.
- 24 ATP + 24 D-Alanine + Isohexadecanoyllipoteichoic acid (n=24), linked, unsubstituted => 24 PPi + 24 AMP + Isohexadecanoyllipoteichoic acid (n=24), linked, D-alanine substituted in the cytosol. isohexadecanoyl-lipoteichoic acid synthesis (n=24), unlinked, D-alanine substituted, no gene assigned.
- ATP [cytosol] + H2O [cytosol] + Spermidine [extracellular] => H+ [cytosol] + ADP [cytosol] + Phosphate [cytosol] + Spermidine [cytosol]. Spermidine-ABC transport (EC 3.6.3.31), no gene assigned.
- ATP + 1,2-Diacyl-sn-glycerol didodecanoyl <=> ADP + 1,2-didodecanoyl-sn-glycerol 3-phosphate in the cytosol. diacylglycerol kinase (n-C12:0) (EC 2.7.1.107), no gene assigned.
- CTP + 1,2-didodecanoyl-sn-glycerol 3-phosphate <=> PPi + CDP-1,2-didodecanoylglycerol in the cytosol. CDP-diacylglycerol synthetase (n-C12:0) (EC 2.7.7.41), no gene assigned.
- Glycerol-3-phosphate + CDP-1,2-didodecanoylglycerol <=> CMP + Phosphatidylglycerophosphate didodecanoyl in the cytosol. Phosphatidylglycerol synthase (n-C12:0) (EC 2.7.8.5), no gene assigned.
- H2O + Phosphatidylglycerophosphate didodecanoyl => H+ + Phosphate + Phosphatidylglycerol didodecanoyl in the cytosol. phosphatidylglycerol phosphate phosphatase (n-C14:0) (EC 3.1.3.27), no gene assigned.
- S-Ribosylhomocysteine => Homocysteine + 4-5-dihydroxy-2-3-pentanedione in the cytosol. S-(5-deoxy-D-ribos-5-yl)-L-homocysteine homocysteine-lyase (EC 4.4.1.21), no gene assigned.
- Phosphoenolpyruvate [cytosol] + Dulcose [extracellular] <=> Pyruvate [cytosol] + Galactitol 1-phosphate [cytosol]. Galactitol transport via PEP:Pyr PTS, no gene assigned.
- Phosphoenolpyruvate [cytosol] + D-Glucose [extracellular] <=> D-glucose-6-phosphate [cytosol] + Pyruvate [cytosol]. Glucose-phosphotransferase (PTS) system, no gene assigned.
- Phosphoenolpyruvate [cytosol] + D-Fructose [extracellular] <=> D-fructose-1-phosphate [cytosol] + Pyruvate [cytosol]. D-fructose transport via PEP:Pyr PTS, no gene assigned.
- Phosphoenolpyruvate [cytosol] + Salicin [extracellular] <=> Pyruvate [cytosol] + Salicin-6P [cytosol]. salicin transport via PEP:Pyr PTS, no gene assigned.
- Phosphoenolpyruvate [cytosol] + D-Mannitol [extracellular] <=> Pyruvate [cytosol] + D-mannitol-1-phosphate [cytosol]. mannitol transport via PEP:Pyr PTS, no gene assigned.
- Phosphoenolpyruvate [cytosol] + Sorbitol [extracellular] <=> Pyruvate [cytosol] + Sorbitol 6-phosphate [cytosol]. D-sorbitol transport via PEP:Pyr PTS, no gene assigned.
- Phosphoenolpyruvate + Glycerone <=> Pyruvate + Glycerone-phosphate in the cytosol. Phosphoenolpyruvate:glycerone phosphotransferase (EC 2.7.1.121), no gene assigned.
- Phosphoenolpyruvate [cytosol] + GLUM [extracellular] <=> Pyruvate [cytosol] + D-Glucosamine phosphate [cytosol]. D-glucosamine transport via PEP:Pyr PTS, no gene assigned.
- ALCTT + TPP <=> Pyruvate + 2-Hydroxyethyl-ThPP in the cytosol. 2-Acetolactate pyruvate-lyase (carboxylating) (EC 2.2.1.6), no gene assigned.
- Phosphoenolpyruvate [cytosol] + N-Acetyl-D-glucosamine [extracellular] <=> Pyruvate [cytosol] + N-Acetyl-D-glucosamine 6-phosphate [cytosol]. N-Acetyl-D-glucosamine transport via PEP:Pyr PTS, no gene assigned.
- Phosphoenolpyruvate [cytosol] + TRHL [extracellular] <=> Pyruvate [cytosol] + Trehalose 6-phosphate [cytosol]. trehalose transport via PEP:Pyr PTS (EC 2.7.1.69), no gene assigned.
- Phosphoenolpyruvate [cytosol] + D-Mannose [extracellular] <=> Pyruvate [cytosol] + D-mannose-6-phosphate [cytosol]. D-mannose transport via PEP:Pyr PTS, no gene assigned.
- Phosphoenolpyruvate [cytosol] + Sucrose [extracellular] <=> Pyruvate [cytosol] + 6-Phosphosucrose [cytosol]. sucrose transport via PEP:Pyr PTS, no gene assigned.
- Phosphoenolpyruvate [cytosol] + Maltose [extracellular] <=> Pyruvate [cytosol] + maltose-6-phosphate [cytosol]. maltose transport via PEP:Pyr PTS, no gene assigned.
- Phosphoenolpyruvate [cytosol] + Ursin [extracellular] <=> Pyruvate [cytosol] + Arbutin-6P [cytosol]. arbutin transport via PEP:Pyr PTS, no gene assigned.
- H2O + Arbutin-6P <=> D-glucose-6-phosphate + Quinol in the cytosol. Arbutin 6-phosphate glucohydrolase (EC 3.2.1.86), no gene assigned.
- D-glucose-6-phosphate <=> D-fructose-6-phosphate in the cytosol. D-Glucose-6-phosphate ketol-isomerase (EC 5.3.1.9), no gene assigned.
- D-mannose-6-phosphate <=> D-fructose-6-phosphate in the cytosol. D-Mannose-6-phosphate ketol-isomerase (EC 5.3.1.8), no gene assigned.
- ATP + D-Fructose <=> ADP + D-fructose-6-phosphate in the cytosol. ATP:D-fructose 6-phosphotransferase (EC 2.7.1.1), no gene assigned.
- 2-Oxobutyrate + 2-Hydroxyethyl-ThPP <=> 2-Aceto-2-hydroxybutanoate + TPP in the cytosol. (S)-2-Aceto-2-hydroxybutanoate pyruvate-lyase (carboxylating) (EC 2.2.1.6), no gene assigned.
- H2O + Salicin-6P => D-glucose-6-phosphate + Saligenin in the cytosol. Salicin 6-phosphate glucohydrolase (EC 3.2.1.86), no gene assigned.
- NAD + TTP <=> NADP + dTDP in the cytosol. NAD kinase (dTTP) (EC 2.7.1.23), no gene assigned.
- ATP [cytosol] + H2O [cytosol] + Mn2+ [extracellular] => H+ [cytosol] + ADP [cytosol] + Phosphate [cytosol] + Mn2+ [cytosol]. Manganese-ABC transport (EC 3.6.3.35), no gene assigned.
- 2 O2- => O2 + H2O2 in the cytosol. Superoxide:superoxide oxidoreductase (EC 1.15.1.1), no gene assigned.
- H+ [extracellular] + K+ [cytosol] <=> H+ [cytosol] + K+ [extracellular]. potassium transport out via proton antiport (EC 2.A.37.-.-), no gene assigned.
- ATP [cytosol] + H2O [cytosol] + Cys-Gly [extracellular] => H+ [cytosol] + ADP [cytosol] + Phosphate [cytosol] + Cys-Gly [cytosol]. Dipeptide transport via ABC system (cgly) (EC 3.6.3.23), no gene assigned.
- Myristoyllipoteichoic acid (n=24), linked, unsubstituted + 24 UDP-N-acetylglucosamine <=> 24 UDP + Myristoyllipoteichoic acid (n=24), linked, N-acetyl-D-glucosamine in the cytosol. myristoyl-lipoteichoic acid synthesis (n=24), linked, N-acetylglucosamine substituted (EC 2.7.8.-), no gene assigned.
- ATP + Undecaprenyl-diphospho-N-acetylmuramoyl--N-acetylglucosamine-L-ala-D-glu-meso-2-6-diaminopimeloyl-D-ala-D-ala + NH3 => H+ + ADP + Phosphate + Undecaprenyl-diphospho-N-acetylmuramoyl-(N-acetylglucosamine)-L-alanyl-D-glutaminyl-meso-2,6-diaminopimeloyl-D-alanyl-D-alanine in the cytosol. Undecaprenyl-diphospho-N-acetylmuramoyl-(N-acetylglucosamine)- (EC 6.3.1.2), no gene assigned.
- H+ + ALCTT => ACTN + CO2 in the cytosol. 2-Acetolactate carboxy-lyase (EC 4.1.1.5), no gene assigned.
- NAD + ACTN <=> H+ + NADH + DTYL in the cytosol. Acetoin:NAD+ oxidoreductase (EC 1.1.1.-), no gene assigned.
- ATP [cytosol] + H2O [cytosol] + ala-L-glu-L [extracellular] => H+ [cytosol] + ADP [cytosol] + Phosphate [cytosol] + ala-L-glu-L [cytosol]. Dipeptide transport via ABC system (ala-glu) (EC 3.A.1.5.-), no gene assigned.
- ATP + 1,2-Diacyl-sn-glycerol dihexadec-9-enoyl <=> ADP + 1,2-dihexadec-9-enoyl-sn-glycerol 3-phosphate in the cytosol. diacylglycerol kinase (n-C16:1) (EC 2.7.1.107), no gene assigned.
- CTP + 1,2-dihexadec-9-enoyl-sn-glycerol 3-phosphate <=> PPi + CDP-1,2-dihexadec-9-enoylglycerol in the cytosol. CDP-diacylglycerol synthetase (n-C16:1) (EC 2.7.7.41), no gene assigned.
- Glycerol-3-phosphate + CDP-1,2-dihexadec-9-enoylglycerol <=> CMP + Phosphatidylglycerophosphate dihexadec-9-enoyl in the cytosol. Phosphatidylglycerol synthase (n-C16:1) (EC 2.7.8.5), no gene assigned.
- H2O + Phosphatidylglycerophosphate dihexadec-9-enoyl => H+ + Phosphate + Phosphatidylglycerol dihexadec-9-enoyl in the cytosol. phosphatidylglycerol phosphate phosphatase (n-C16:1) (EC 3.1.3.27), no gene assigned.
- ATP [cytosol] + H2O [cytosol] + L-Methionine [extracellular] => H+ [cytosol] + ADP [cytosol] + L-Methionine [cytosol] + Phosphate [cytosol]. L-Methionine ABC transport (EC 3.6.3.22), no gene assigned.
- Glycerol-3-phosphate + Palmitoyl-ACP => ACP + 1-hexadecanoyl-sn-glycerol 3-phosphate in the cytosol. glycerol-3-phosphate acyltransferase (C16:0) (EC 2.3.1.15), no gene assigned.
- H2O + GTP => H+ + Formate + 7,8-Dihydroneopterin 3'-triphosphate in the cytosol. GTP 7,8-8,9-dihydrolase (EC 3.5.4.16), no gene assigned.
- H+ + Malonyl-acyl-carrierprotein- + 6-methyl-heptanoyl-ACP => ACP + CO2 + 8-methyl-3-oxo-nonanoyl-ACP in the cytosol. 6-methyl-heptanoyl-ACP:malonyl-[acyl-carrier-protein] C-acyltransferase (decarboxylating) (EC 2.3.1.0), no gene assigned.
- H+ + NADPH + 8-methyl-3-oxo-nonanoyl-ACP <=> NADP + 8-methyl-3-hydroxy-nonanoyl-ACP in the cytosol. 8-methyl-3-oxo-nonanoyl-ACP:NADP+ oxidoreductase (EC 1.1.1.0), no gene assigned.
- H+ [extracellular] + XAN [extracellular] <=> H+ [cytosol] + XAN [cytosol]. Xanthine ion-coupled transport (EC 2.A.40.-.-), no gene assigned.
- ATP [cytosol] + H2O [cytosol] + gly-asp-L [extracellular] => H+ [cytosol] + ADP [cytosol] + Phosphate [cytosol] + gly-asp-L [cytosol]. Dipeptide transport via ABC system (gly-asp) (EC 3.6.3.23), no gene assigned.
- Glycerol-3-phosphate + Octadecanoyl-ACP => ACP + 1-octadecanoyl-sn-glycerol 3-phosphate in the cytosol. glycerol-3-phosphate acyltransferase (C18:0) (EC 2.3.1.15), no gene assigned.
- H+ + Malonyl-acyl-carrierprotein- + 8-methyl-nonanoyl-ACP => ACP + 10-methyl-3-oxo-undecanoyl-ACP + CO2 in the cytosol. 8-methyl-nonanoyl-ACP:malonyl-[acyl-carrier-protein] C-acyltransferase (decarboxylating) (EC 2.3.1.0), no gene assigned.
- H+ + NADPH + 10-methyl-3-oxo-undecanoyl-ACP <=> NADP + 10-methyl-3-hydroxy-undecanoyl-ACP in the cytosol. 10-methyl-3-oxo-undecanoyl-ACP:NADP+ oxidoreductase (EC 1.1.1.0), no gene assigned.
- ALCTT <=> 2-Oxo-3-hydroxyisovalerate in the cytosol. 2-Acetolactate methylmutase (EC 1.1.1.86), no gene assigned.
- ATP [cytosol] + H2O [cytosol] + Ala-His [extracellular] => H+ [cytosol] + ADP [cytosol] + Phosphate [cytosol] + Ala-His [cytosol]. Dipeptide transport via ABC system (ala-his) (EC 3.6.3.23), no gene assigned.
- ATP [cytosol] + H2O [cytosol] + L-Cysteine [extracellular] => H+ [cytosol] + ADP [cytosol] + Phosphate [cytosol] + L-Cysteine [cytosol]. Cysteine uptake (EC 3.6.3.21), no gene assigned.
- ATP [cytosol] + H2O [cytosol] + Gly-Leu [extracellular] => ADP [cytosol] + Phosphate [cytosol] + Gly-Leu [cytosol]. Gly-Leu ABC transporters (EC 3.A.1.5.-), no gene assigned.
- H+ [extracellular] + L-Arginine [extracellular] <=> H+ [cytosol] + L-Arginine [cytosol]. ARGt2, no gene assigned.
- ATP [cytosol] + H2O [cytosol] + ala-L-asp-L [extracellular] => H+ [cytosol] + ADP [cytosol] + Phosphate [cytosol] + ala-L-asp-L [cytosol]. Dipeptide transport via ABC system (ala-asp) (EC 3.6.3.23), no gene assigned.
- Isohexadecanoyllipoteichoic acid (n=24), linked, unsubstituted + 24 UDP-N-acetylglucosamine <=> 24 UDP + Isohexadecanoyllipoteichoic acid (n=24), linked, N-acetyl-D-glucosamine in the cytosol. isohexadecanoyl-lipoteichoic acid synthesis (n=24), linked, N-acetylglucosamine substituted (EC 2.7.8.-), no gene assigned.
- ATP [cytosol] + H2O [cytosol] + Maltohexaose [extracellular] => H+ [cytosol] + ADP [cytosol] + Phosphate [cytosol] + Maltohexaose [cytosol]. maltohexaose transport via ABC system, no gene assigned.
- ATP [cytosol] + H2O [cytosol] + L-Proline [extracellular] => H+ [cytosol] + ADP [cytosol] + Phosphate [cytosol] + L-Proline [cytosol]. L-Proline-ABC transport (EC 3.6.3.22), no gene assigned.
- 24 ATP + 24 D-Alanine + Isotetradecanoyllipoteichoic acid (n=24), linked, unsubstituted => 24 PPi + 24 AMP + Isotetradecanoyllipoteichoic acid (n=24), linked, D-alanine substituted in the cytosol. isotetradecanoyl-lipoteichoic acid synthesis (n=24), unlinked, D-alanine substituted, no gene assigned.
- H2O + cellobiose 6-phoshate => D-Glucose + D-glucose-6-phosphate in the cytosol. 6-Phospho-beta-D-glucosyl-(1,4)-D-gluxose glucohydrolase (EC 3.2.1.86), no gene assigned.
- Isopentenyldiphosphate + Geranylgeranyl diphosphate => PPi + pendp in the cytosol. GGTT (EC 2.5.1.81), no gene assigned.
- Isopentenyldiphosphate + pendp => PPi + all-trans-Hexaprenyl diphosphate in the cytosol. PPTT (EC 2.5.1.-), no gene assigned.
- Isopentenyldiphosphate + all-trans-Hexaprenyl diphosphate => all-trans-Heptaprenyl diphosphate + PPi in the cytosol. trans-hexaprenyltranstransferase (EC 2.5.1.-), no gene assigned.
- Isopentenyldiphosphate + all-trans-Heptaprenyl diphosphate => Farnesylfarnesylgeraniol + PPi in the cytosol. rxn12008 (EC 2.5.1.-), no gene assigned.
- Farnesylfarnesylgeraniol + H+ + 1-4-Dihydroxy-2-naphthoate => PPi + CO2 + 2-Demethylmenaquinol 8 in the cytosol. 1,4-dihydroxy-2-naphthoate octaprenyltransferase (EC 2.5.1.74), encoded by unknown gene.
- H+ + NADH + 2-Demethylmenaquinone 8 <=> NAD + 2-Demethylmenaquinol 8 in the cytosol. NADH dehydrogenase (demethylmenaquinone-8 & 0 protons) (EC 1.6.5.2), no gene assigned.
- 2-Demethylmenaquinol 8 + S-Adenosyl-L-methionine => H+ + S-Adenosyl-homocysteine + Menaquinol 8 in the cytosol. S-adenosylmethione:2-demthylmenaquinole methyltransferase (menaquinone 8) (EC 2.1.1.163), encoded by unknown gene.
- H+ + 5-Methyltetrahydropteroyltri-L-glutamate + S-Adenosyl-homocysteine <=> Tetrahydropteroyltri-L-glutamate + S-Adenosyl-L-methionine in the cytosol. Methyltransferase (EC 2.1.1.-), no gene assigned.
- S-Adenosyl-L-methionine + Putrescine => CO2 + Spermidine + 5-Methylthioadenosine in the cytosol. Spermidine synthase, encoded by unknown gene.
- H+ + L-Homoserine + 5-Methylthioadenosine => H2O + S-Adenosyl-L-methionine in the cytosol. S-Adenosyl-L-methionine hydrolase (EC 3.3.1.2), encoded by unknown gene.
- 2 H+ [cytosol] + Menaquinol 8 [cytosol] + Nitrate [cytosol] => H2O [cytosol] + 2 H+ [extracellular] + Menaquinone 8 [cytosol] + Nitrite [cytosol]. Nitrate reductase (Menaquinol-8), encoded by unknown gene.
- H+ + NADH + Menaquinone 8 => NAD + Menaquinol 8 in the cytosol. NADH dehydrogenase (menaquinone-8 & 0 protons) (EC 1.6.5.3), no gene assigned.
- L-Lactate + Menaquinone 8 => Pyruvate + Menaquinol 8 in the cytosol. L-Lactate dehydrogenase (menaquinone) (EC 1.1.2.3), no gene assigned.
- S-Dihydroorotate + Menaquinone 8 => Orotate + Menaquinol 8 in the cytosol. dihydroorotic acid (menaquinone-8) (EC 1.3.3.1), no gene assigned.
- NAD + Dihydrolipoamide <=> H+ + NADH + Lipoamide in the cytosol. Dihydrolipoamide:NAD+ oxidoreductase (EC 1.8.1.4), no gene assigned.
- ATP + 1,2-Diacyl-sn-glycerol dioctadec-11-enoyl <=> ADP + 1,2-dioctadec-11-enoyl-sn-glycerol 3-phosphate in the cytosol. diacylglycerol kinase (n-C18:1) (EC 2.7.1.107), no gene assigned.
- CTP + 1,2-dioctadec-11-enoyl-sn-glycerol 3-phosphate <=> PPi + CDP-1,2-dioctadec-11-enoylglycerol in the cytosol. CDP-diacylglycerol synthetase (n-C18:1) (EC 2.7.7.41), no gene assigned.
- Glycerol-3-phosphate + CDP-1,2-dioctadec-11-enoylglycerol <=> CMP + Phosphatidylglycerophosphate dioctadec-11-enoyl in the cytosol. Phosphatidylglycerol synthase (n-C18:1) (EC 2.7.8.5), no gene assigned.